A_muciniphila_BAA835 (cumbof/muODE), a genome-scale metabolic model of an organism or community that the file does not name: subsystems with one or two reactions (part 3 of 3)

2-methyladeninyl adenosylcobamide biosynthesis from adenosylcobinamide-GDP
1. Nicotinate-nucleotide:dimethylbenzimidazole phospho-D-ribosyltransferase (rxn02897_c0), EC 2.4.2.21
   Nicotinate ribonucleotide + Dimethylbenzimidazole <-> H+ + Niacin + alpha-Ribazole 5'-phosphate  (cytosol)
   Genes: NC_010655_1_1687
2. Nicotinate-nucleotide 5-hydroxybenzimidazole phosphoribosyltransferase (rxn10582_c0), EC 2.4.2.21
   Nicotinate ribonucleotide + 5-hydroxybenzimidazole -> H+ + Niacin + N1-(5-Phospho-alpha-D-ribosyl)-5-hydroxybenzimidazole  (cytosol)
   Genes: NC_010655_1_1687

5-methoxy-6-methylbenzimidazolyl adenosylcobamide biosynthesis from adenosylcobinamide-GDP
1. Nicotinate-nucleotide:dimethylbenzimidazole phospho-D-ribosyltransferase (rxn02897_c0), EC 2.4.2.21
   Nicotinate ribonucleotide + Dimethylbenzimidazole <-> H+ + Niacin + alpha-Ribazole 5'-phosphate  (cytosol)
   Genes: NC_010655_1_1687
2. Nicotinate-nucleotide 5-hydroxybenzimidazole phosphoribosyltransferase (rxn10582_c0), EC 2.4.2.21
   Nicotinate ribonucleotide + 5-hydroxybenzimidazole -> H+ + Niacin + N1-(5-Phospho-alpha-D-ribosyl)-5-hydroxybenzimidazole  (cytosol)
   Genes: NC_010655_1_1687

5-methoxybenzimidazolyl adenosylcobamide biosynthesis from adenosylcobinamide-GDP
1. Nicotinate-nucleotide:dimethylbenzimidazole phospho-D-ribosyltransferase (rxn02897_c0), EC 2.4.2.21
   Nicotinate ribonucleotide + Dimethylbenzimidazole <-> H+ + Niacin + alpha-Ribazole 5'-phosphate  (cytosol)
   Genes: NC_010655_1_1687
2. Nicotinate-nucleotide 5-hydroxybenzimidazole phosphoribosyltransferase (rxn10582_c0), EC 2.4.2.21
   Nicotinate ribonucleotide + 5-hydroxybenzimidazole -> H+ + Niacin + N1-(5-Phospho-alpha-D-ribosyl)-5-hydroxybenzimidazole  (cytosol)
   Genes: NC_010655_1_1687

5-methylbenzimidazolyl adenosylcobamide biosynthesis from adenosylcobinamide-GDP
1. Nicotinate-nucleotide:dimethylbenzimidazole phospho-D-ribosyltransferase (rxn02897_c0), EC 2.4.2.21
   Nicotinate ribonucleotide + Dimethylbenzimidazole <-> H+ + Niacin + alpha-Ribazole 5'-phosphate  (cytosol)
   Genes: NC_010655_1_1687
2. Nicotinate-nucleotide 5-hydroxybenzimidazole phosphoribosyltransferase (rxn10582_c0), EC 2.4.2.21
   Nicotinate ribonucleotide + 5-hydroxybenzimidazole -> H+ + Niacin + N1-(5-Phospho-alpha-D-ribosyl)-5-hydroxybenzimidazole  (cytosol)
   Genes: NC_010655_1_1687

5-hydroxybenzimidazolyl adenosylcobamide biosynthesis from adenosylcobinamide-GDP
1. Nicotinate-nucleotide:dimethylbenzimidazole phospho-D-ribosyltransferase (rxn02897_c0), EC 2.4.2.21
   Nicotinate ribonucleotide + Dimethylbenzimidazole <-> H+ + Niacin + alpha-Ribazole 5'-phosphate  (cytosol)
   Genes: NC_010655_1_1687
2. Nicotinate-nucleotide 5-hydroxybenzimidazole phosphoribosyltransferase (rxn10582_c0), EC 2.4.2.21
   Nicotinate ribonucleotide + 5-hydroxybenzimidazole -> H+ + Niacin + N1-(5-Phospho-alpha-D-ribosyl)-5-hydroxybenzimidazole  (cytosol)
   Genes: NC_010655_1_1687

benzimidazolyl adenosylcobamide biosynthesis from adenosylcobinamide-GDP
1. Nicotinate-nucleotide:dimethylbenzimidazole phospho-D-ribosyltransferase (rxn02897_c0), EC 2.4.2.21
   Nicotinate ribonucleotide + Dimethylbenzimidazole <-> H+ + Niacin + alpha-Ribazole 5'-phosphate  (cytosol)
   Genes: NC_010655_1_1687
2. Nicotinate-nucleotide 5-hydroxybenzimidazole phosphoribosyltransferase (rxn10582_c0), EC 2.4.2.21
   Nicotinate ribonucleotide + 5-hydroxybenzimidazole -> H+ + Niacin + N1-(5-Phospho-alpha-D-ribosyl)-5-hydroxybenzimidazole  (cytosol)
   Genes: NC_010655_1_1687

L-arginine degradation II (AST pathway)
1. N2-succinyl-L-ornithine:2-oxoglutarate 5-aminotransferase (rxn02944_c0), EC 2.6.1.81
   2-Oxoglutarate + N2-Succinyl-L-ornithine <-> L-Glutamate + N-Succinyl-L-glutamate 5-semialdehyde  (cytosol)
   Genes: NC_010655_1_875

D-phenylglycine degradation
1. D-4-Hydroxyphenylglycine:2-oxoglutarate aminotransferase (rxn02956_c0), EC 2.6.1.72
   2-Oxoglutarate + D-4-Hydroxyphenylglycine <-> L-Glutamate + 4-Hydroxybenzoylformate  (cytosol)
   Genes: NC_010655_1_420

lactose degradation II
1. 3-Ketolactose galactohydrolase (rxn03273_c0), EC 3.2.1.23
   H2O + 3-Ketolactose -> beta-D-Glucose + 3-Keto-beta-D-galactose  (cytosol)
   Genes: NC_010655_1_1671 or NC_010655_1_1693 or NC_010655_1_292 or NC_010655_1_542 or NC_010655_1_775 or NC_010655_1_828

(5R)-carbapenem carboxylate biosynthesis
1. L-erythro-4-Hydroxyglutamate:NAD+ oxidoreductase (rxn03424_c0), EC 1.2.1.88
   2 H+ + NADH + 4-Hydroxy-L-glutamate <-> H2O + NAD + L-4-Hydroxyglutamatesemialdehyde  (cytosol)
   Genes: NC_010655_1_2076

proline to cytochrome bo oxidase electron transfer
1. L-erythro-4-Hydroxyglutamate:NAD+ oxidoreductase (rxn03424_c0), EC 1.2.1.88
   2 H+ + NADH + 4-Hydroxy-L-glutamate <-> H2O + NAD + L-4-Hydroxyglutamatesemialdehyde  (cytosol)
   Genes: NC_010655_1_2076

adenosylcobinamide-GDP biosynthesis from cobyrinate a,c-diamide
1. Adenosyl cobinamide phosphate guanyltransferase (rxn03537_c0), EC 2.7.7.62
   GTP + Adenosyl cobinamide phosphate <-> PPi + Adenosylcobinamide-GDP  (cytosol)
   Genes: NC_010655_1_1684
2. adenosylcobyric acid synthase (glutamine-hydrolysing) (rxn03540_c0), EC 6.3.5.10
   4 H2O + 4 ATP + 4 L-Glutamine + Adenosyl cobyrinate diamide -> 4 Phosphate + 4 H+ + 4 ADP + 4 L-Glutamate + Adenosylcobyric acid  (cytosol)
   Genes: NC_010655_1_1689

adenosylcobinamide-GDP salvage from cobinamide I
1. Adenosyl cobinamide phosphate guanyltransferase (rxn03537_c0), EC 2.7.7.62
   GTP + Adenosyl cobinamide phosphate <-> PPi + Adenosylcobinamide-GDP  (cytosol)
   Genes: NC_010655_1_1684

adenosylcobinamideGDP salvage from cobinamide II
1. Adenosyl cobinamide phosphate guanyltransferase (rxn03537_c0), EC 2.7.7.62
   GTP + Adenosyl cobinamide phosphate <-> PPi + Adenosylcobinamide-GDP  (cytosol)
   Genes: NC_010655_1_1684

adenosylcobinamide-GDP salvage from assorted adenosylcobamides
1. Adenosyl cobinamide phosphate guanyltransferase (rxn03537_c0), EC 2.7.7.62
   GTP + Adenosyl cobinamide phosphate <-> PPi + Adenosylcobinamide-GDP  (cytosol)
   Genes: NC_010655_1_1684

4-aminobenzoate biosynthesis II
1. 4-amino-4-deoxychorismate pyruvate-lyase (rxn03841_c0), EC 4.1.3.38
   ADC -> H+ + Pyruvate + ABEE  (cytosol)
   Genes: NC_010655_1_728

PYR-TO-BUT-NADPH
1. (S)-3-Hydroxybutanoyl-CoA:NADP+ oxidoreductase (rxn03861_c0), EC 1.1.1.36
   2 H+ + NADPH + Acetoacetyl-CoA -> NADP + 3-Hydroxybutanoyl-CoA  (cytosol)
   Genes: NC_010655_1_997

benzoyl-CoA degradation III (anaerobic)
1. rxn03864 (rxn03864_c0), EC 1.1.1.-
   NAD + 2-Hydroxycyclohexane-1-carboxyl-CoA <-> H+ + NADH + 2-Oxocyclohexane-1-carbonyl-CoA  (cytosol)
   Genes: NC_010655_1_782 or NC_010655_1_997
2. rxn03871 (rxn03871_c0), EC 3.1.2.-
   H2O + 2-Oxocyclohexane-1-carbonyl-CoA -> 2 H+ + Pimeloyl-CoA  (cytosol)
   Genes: NC_010655_1_354

GDP-D-glycero-alpha-D-manno-heptose biosynthesis
1. D-glycero-beta-D-manno-heptose-7-phosphate aldose-ketose-isomerase (rxn03917_c0), EC 5.3.1.28
   Sedoheptulose7-phosphate <-> D-Glycero-D-manno-heptose7-phosphate  (cytosol)
   Genes: NC_010655_1_417

sulfoacetaldehyde degradation I
1. acetyl-phosphate:sulfite S-acetyltransferase (acyl-phosphate hydrolysing, 2-oxoethyl-forming) (rxn03923_c0), EC 2.3.3.15
   Phosphate + Sulfoacetaldehyde -> Sulfite + Acetylphosphate  (cytosol)
   Genes: NC_010655_1_1653

sulfolactate degradation II
1. acetyl-phosphate:sulfite S-acetyltransferase (acyl-phosphate hydrolysing, 2-oxoethyl-forming) (rxn03923_c0), EC 2.3.3.15
   Phosphate + Sulfoacetaldehyde -> Sulfite + Acetylphosphate  (cytosol)
   Genes: NC_010655_1_1653

taurine degradation I
1. taurine:pyruvate aminotransferase (rxn03924_c0), EC 2.6.1.77
   Pyruvate + Taurine <-> L-Alanine + Sulfoacetaldehyde  (cytosol)
   Genes: NC_010655_1_496

hypotaurine degradation
1. taurine:pyruvate aminotransferase (rxn03924_c0), EC 2.6.1.77
   Pyruvate + Taurine <-> L-Alanine + Sulfoacetaldehyde  (cytosol)
   Genes: NC_010655_1_496

aminopropanol phosphate biosynthesis I
1. L-threonine-O-3-phosphate carboxy-lyase (rxn04385_c0), EC 4.1.1.81
   H+ + L-Threonine phosphate -> CO2 + (R)-1-Aminopropan-2-yl phosphate  (cytosol)
   Genes: NC_010655_1_1689

pyoverdine I biosynthesis
1. L-2,4-diaminobutyrate:2-oxoglutarate 4-aminotransferase (rxn04786_c0), EC 2.6.1.76
   L-Glutamate + L-Aspartate4-semialdehyde <-> 2-Oxoglutarate + L-2,4-Diaminobutyrate  (cytosol)
   Genes: NC_010655_1_496

rhizobactin 1021 biosynthesis
1. L-2,4-diaminobutyrate:2-oxoglutarate 4-aminotransferase (rxn04786_c0), EC 2.6.1.76
   L-Glutamate + L-Aspartate4-semialdehyde <-> 2-Oxoglutarate + L-2,4-Diaminobutyrate  (cytosol)
   Genes: NC_010655_1_496

ectoine degradation
1. L-2,4-diaminobutyrate:2-oxoglutarate 4-aminotransferase (rxn04786_c0), EC 2.6.1.76
   L-Glutamate + L-Aspartate4-semialdehyde <-> 2-Oxoglutarate + L-2,4-Diaminobutyrate  (cytosol)
   Genes: NC_010655_1_496

baumannoferrin biosynthesis
1. L-2,4-diaminobutyrate:2-oxoglutarate 4-aminotransferase (rxn04786_c0), EC 2.6.1.76
   L-Glutamate + L-Aspartate4-semialdehyde <-> 2-Oxoglutarate + L-2,4-Diaminobutyrate  (cytosol)
   Genes: NC_010655_1_496

putrescine degradation IV
1. rxn05118 (rxn05118_c0), EC 2.6.1.82
   4-Aminobutanal <-> H2O + 1-Pyrroline  (cytosol)
   Genes: NC_010655_1_496

glyoxylate assimilation
1. Acetyl-CoA carbon-dioxide ligase (rxn05321_c0), EC 2.1.3.15
   Acetyl-CoA + carboxybiotin -> Malonyl-CoA + BIOT  (cytosol)
2. Acetyl-CoA:carbon-dioxide ligase (ADP-forming) (rxn06673_c0), EC 2.1.3.15
   Acetyl-CoA + Carboxybiotin-carboxyl-carrier protein -> Malonyl-CoA + Holo-[carboxylase]  (cytosol)

candicidin biosynthesis
1. Acetyl-CoA carbon-dioxide ligase (rxn05321_c0), EC 2.1.3.15
   Acetyl-CoA + carboxybiotin -> Malonyl-CoA + BIOT  (cytosol)
2. Acetyl-CoA:carbon-dioxide ligase (ADP-forming) (rxn06673_c0), EC 2.1.3.15
   Acetyl-CoA + Carboxybiotin-carboxyl-carrier protein -> Malonyl-CoA + Holo-[carboxylase]  (cytosol)

biotin-carboxyl carrier protein assembly
1. Acetyl-CoA carbon-dioxide ligase (rxn05321_c0), EC 2.1.3.15
   Acetyl-CoA + carboxybiotin -> Malonyl-CoA + BIOT  (cytosol)
2. Acetyl-CoA:carbon-dioxide ligase (ADP-forming) (rxn06673_c0), EC 2.1.3.15
   Acetyl-CoA + Carboxybiotin-carboxyl-carrier protein -> Malonyl-CoA + Holo-[carboxylase]  (cytosol)

bryostatin biosynthesis
1. Malonyl-CoA:[acyl-carrier-protein] S-malonyltransferase (rxn05465_c0), EC 2.3.1.39
   Malonyl-CoA + ACP -> CoA + Malonyl-acyl-carrierprotein-  (cytosol)
   Genes: NC_010655_1_1509

pederin biosynthesis
1. Malonyl-CoA:[acyl-carrier-protein] S-malonyltransferase (rxn05465_c0), EC 2.3.1.39
   Malonyl-CoA + ACP -> CoA + Malonyl-acyl-carrierprotein-  (cytosol)
   Genes: NC_010655_1_1509

PWY-8438
1. Malonyl-CoA:[acyl-carrier-protein] S-malonyltransferase (rxn05465_c0), EC 2.3.1.39
   Malonyl-CoA + ACP -> CoA + Malonyl-acyl-carrierprotein-  (cytosol)
   Genes: NC_010655_1_1509

arsenate detoxification III
1. arsenite transporter via uniport (rxn05507_c0)
   Arsenite [cytosol] <-> Arsenite [extracellular space]
   Genes: NC_010655_1_1492 or NC_010655_1_769

L-glutamate biosynthesis V
1. L-Glutamate:ferredoxin oxidoreductase (transaminating) (rxn05760_c0), EC 1.4.7.1
   2 H+ + 2-Oxoglutarate + L-Glutamine + 2 Reducedferredoxin -> 2 L-Glutamate + 2 Oxidizedferredoxin  (cytosol)
   Genes: NC_010655_1_1255

pyruvate fermentation to butanoate
1. pyruvate ferredoxin oxidoreductase (rxn05938_c0), EC 1.2.7.1
   H+ + CO2 + Acetyl-CoA + 2 Reducedferredoxin <-> Pyruvate + CoA + 2 Oxidizedferredoxin  (cytosol)

pyruvate fermentation to acetone
1. pyruvate ferredoxin oxidoreductase (rxn05938_c0), EC 1.2.7.1
   H+ + CO2 + Acetyl-CoA + 2 Reducedferredoxin <-> Pyruvate + CoA + 2 Oxidizedferredoxin  (cytosol)

pyruvate fermentation to hexanol (engineered)
1. pyruvate ferredoxin oxidoreductase (rxn05938_c0), EC 1.2.7.1
   H+ + CO2 + Acetyl-CoA + 2 Reducedferredoxin <-> Pyruvate + CoA + 2 Oxidizedferredoxin  (cytosol)

isopropanol biosynthesis (engineered)
1. pyruvate ferredoxin oxidoreductase (rxn05938_c0), EC 1.2.7.1
   H+ + CO2 + Acetyl-CoA + 2 Reducedferredoxin <-> Pyruvate + CoA + 2 Oxidizedferredoxin  (cytosol)

PWY-8189
1. pyruvate ferredoxin oxidoreductase (rxn05938_c0), EC 1.2.7.1
   H+ + CO2 + Acetyl-CoA + 2 Reducedferredoxin <-> Pyruvate + CoA + 2 Oxidizedferredoxin  (cytosol)

PWY-8275
1. pyruvate ferredoxin oxidoreductase (rxn05938_c0), EC 1.2.7.1
   H+ + CO2 + Acetyl-CoA + 2 Reducedferredoxin <-> Pyruvate + CoA + 2 Oxidizedferredoxin  (cytosol)

lactate fermentation to acetate, CO2 and hydrogen (Desulfovibrionales)
1. pyruvate ferredoxin oxidoreductase (rxn05938_c0), EC 1.2.7.1
   H+ + CO2 + Acetyl-CoA + 2 Reducedferredoxin <-> Pyruvate + CoA + 2 Oxidizedferredoxin  (cytosol)
2. Hydrogen:ferricytochrome-c3 oxidoreductase (rxn06557_c0), EC 1.12.2.1
   H2 + 2 Ferricytochrome c3 -> 2 H+ + 2 Ferrocytochrome c3  (cytosol)
   Genes: NC_010655_1_2138 and NC_010655_1_2139

PYR-ACCOA-FROX
1. pyruvate ferredoxin oxidoreductase (rxn05938_c0), EC 1.2.7.1
   H+ + CO2 + Acetyl-CoA + 2 Reducedferredoxin <-> Pyruvate + CoA + 2 Oxidizedferredoxin  (cytosol)

very long chain fatty acid biosynthesis I
1. (3R)-3-Hydroxyacyl-CoA:NADP+ oxidoreductase (rxn06038_c0), EC 1.1.1.36
   NADP + (R)-3-Hydroxyacyl-CoA <-> H+ + NADPH + 3-Oxoacyl-CoA  (cytosol)
   Genes: NC_010655_1_997

L-selenocysteine biosynthesis I (bacteria)
1. L-Serine:tRNA(Ser) ligase (AMP-forming) (rxn06446_c0), EC 6.1.1.11
   ATP + L-Serine + tRNA(Ser) <-> PPi + 2 H+ + AMP + L-Seryl-tRNA(Ser)  (cytosol)
   Genes: NC_010655_1_2125

queuosine biosynthesis
1. tRNA-guanine:queuine tRNA-ribosyltransferase (rxn06485_c0), EC 2.4.2.29
   Base Q + tRNA guanine <-> H+ + Guanine + tRNA queuine  (cytosol)
   Genes: NC_010655_1_278

queuosine biosynthesis II (queuine salvage)
1. tRNA-guanine:queuine tRNA-ribosyltransferase (rxn06485_c0), EC 2.4.2.29
   Base Q + tRNA guanine <-> H+ + Guanine + tRNA queuine  (cytosol)
   Genes: NC_010655_1_278

queuosine biosynthesis III (queuosine salvage)
1. tRNA-guanine:queuine tRNA-ribosyltransferase (rxn06485_c0), EC 2.4.2.29
   Base Q + tRNA guanine <-> H+ + Guanine + tRNA queuine  (cytosol)
   Genes: NC_010655_1_278

4-amino-2-methyl-5-diphosphomethylpyrimidine biosynthesis
1. 4-amino-2-methyl-5-phosphomethylpyrimidine synthetase (rxn08131_c0), EC 4.1.99.17
   H2O + NAD + AIR -> 4 H+ + NADH + 2 Formate + 4-Amino-5-phosphomethyl-2-methylpyrimidine  (cytosol)
   Genes: NC_010655_1_1850
2. thiC (gene name) (rxn20643_c0), EC 4.1.99.17
   S-Adenosyl-L-methionine + AIR -> 2 H+ + L-Methionine + Formate + 5'-Deoxyadenosine + 4-Amino-5-phosphomethyl-2-methylpyrimidine + CO  (cytosol)
   Genes: NC_010655_1_1850

creatinine degradation III
1. beta-ketoacyl-ACP synthase (2) (rxn08766_c0), EC 2.3.1.180
   H+ + Acetyl-CoA + Malonyl-acyl-carrierprotein- -> CO2 + CoA + Acetoacetyl-ACP  (cytosol)
   Genes: NC_010655_1_635

malonate degradation I (biotin-independent)
1. malonyl-[acyl-carrier-protein] carboxy-lyase (rxn08861_c0), EC 2.3.1.-, 2.3.1.41, 4.1.1.-
   H+ + Malonyl-acyl-carrierprotein- -> CO2 + Acetyl-ACP  (cytosol)

pyruvate to cytochrome bo oxidase electron transfer
1. pyruvic (cytochrome b1) dehydrogenase (rxn09167_c0), EC 1.2.5.1
   H2O + Pyruvate + Ubiquinone-8 -> CO2 + Acetate + Ubiquinol-8  (cytosol)
   Genes: NC_010655_1_214

pyruvate to cytochrome bd oxidase electron transfer
1. pyruvic (cytochrome b1) dehydrogenase (rxn09167_c0), EC 1.2.5.1
   H2O + Pyruvate + Ubiquinone-8 -> CO2 + Acetate + Ubiquinol-8  (cytosol)
   Genes: NC_010655_1_214
2. ubiquinol oxidase (rxn12494_c0), EC 7.1.1.7
   4 H+ [cytosol] + O2 [cytosol] + 2 Ubiquinol-8 [cytosol] -> 2 H2O [cytosol] + 4 H+ [extracellular space] + 2 Ubiquinone-8 [cytosol]
   Genes: NC_010655_1_1701 and NC_010655_1_1702

acetoin degradation
1. acetyl-CoA:acetoin O-acetyltransferase (rxn09953_c0), EC 2.3.1.190
   NAD + CoA + ACTN -> H+ + NADH + Acetyl-CoA + Acetaldehyde  (cytosol)
   Genes: NC_010655_1_889

L-malate degradation I
1. malolactic enzyme (rxn11132_c0), EC 4.1.1.101
   H+ + L-Malate -> CO2 + L-Lactate  (cytosol)
   Genes: NC_010655_1_2116

cis-genanyl-CoA degradation
1. geranoyl-CoA:carbon-dioxide ligase (ADP-forming) (rxn11569_c0), EC 6.4.1.5
   ATP + H2CO3 + Geranoyl-CoA <-> Phosphate + H+ + ADP + Isohexenyl-glutaconyl-CoA  (cytosol)
   Genes: NC_010655_1_202

NADH to cytochrome bd oxidase electron transfer I
1. ubiquinol oxidase (rxn12494_c0), EC 7.1.1.7
   4 H+ [cytosol] + O2 [cytosol] + 2 Ubiquinol-8 [cytosol] -> 2 H2O [cytosol] + 4 H+ [extracellular space] + 2 Ubiquinone-8 [cytosol]
   Genes: NC_010655_1_1701 and NC_010655_1_1702

NADH to cytochrome bd oxidase electron transfer II
1. ubiquinol oxidase (rxn12494_c0), EC 7.1.1.7
   4 H+ [cytosol] + O2 [cytosol] + 2 Ubiquinol-8 [cytosol] -> 2 H2O [cytosol] + 4 H+ [extracellular space] + 2 Ubiquinone-8 [cytosol]
   Genes: NC_010655_1_1701 and NC_010655_1_1702

phenazine-1-carboxylate biosynthesis
1. phenazine-1-carboxylic acid synthesis, step 2 (rxn13823_c0), EC 1.1.1.399
   H2O + 2-amino-2-deoxyisochorismic acid -> H+ + Pyruvate + trans-2,3-dihydro-3-hydroxyanthranilic acid  (cytosol)
   Genes: NC_010655_1_710

validamycin biosynthesis
1. phenazine-1-carboxylic acid synthesis, step 2 (rxn13823_c0), EC 1.1.1.399
   H2O + 2-amino-2-deoxyisochorismic acid -> H+ + Pyruvate + trans-2,3-dihydro-3-hydroxyanthranilic acid  (cytosol)
   Genes: NC_010655_1_710

L-rhamnose degradation III
1. phenazine-1-carboxylic acid synthesis, step 2 (rxn13823_c0), EC 1.1.1.399
   H2O + 2-amino-2-deoxyisochorismic acid -> H+ + Pyruvate + trans-2,3-dihydro-3-hydroxyanthranilic acid  (cytosol)
   Genes: NC_010655_1_710

indolmycin biosynthesis
1. phenazine-1-carboxylic acid synthesis, step 2 (rxn13823_c0), EC 1.1.1.399
   H2O + 2-amino-2-deoxyisochorismic acid -> H+ + Pyruvate + trans-2,3-dihydro-3-hydroxyanthranilic acid  (cytosol)
   Genes: NC_010655_1_710

2-methylpropene degradation
1. phenazine-1-carboxylic acid synthesis, step 2 (rxn13823_c0), EC 1.1.1.399
   H2O + 2-amino-2-deoxyisochorismic acid -> H+ + Pyruvate + trans-2,3-dihydro-3-hydroxyanthranilic acid  (cytosol)
   Genes: NC_010655_1_710

methyl tert-butyl ether degradation
1. phenazine-1-carboxylic acid synthesis, step 2 (rxn13823_c0), EC 1.1.1.399
   H2O + 2-amino-2-deoxyisochorismic acid -> H+ + Pyruvate + trans-2,3-dihydro-3-hydroxyanthranilic acid  (cytosol)
   Genes: NC_010655_1_710

D-threitol degradation
1. phenazine-1-carboxylic acid synthesis, step 2 (rxn13823_c0), EC 1.1.1.399
   H2O + 2-amino-2-deoxyisochorismic acid -> H+ + Pyruvate + trans-2,3-dihydro-3-hydroxyanthranilic acid  (cytosol)
   Genes: NC_010655_1_710

L-threitol degradation
1. phenazine-1-carboxylic acid synthesis, step 2 (rxn13823_c0), EC 1.1.1.399
   H2O + 2-amino-2-deoxyisochorismic acid -> H+ + Pyruvate + trans-2,3-dihydro-3-hydroxyanthranilic acid  (cytosol)
   Genes: NC_010655_1_710

erythritol degradation II
1. phenazine-1-carboxylic acid synthesis, step 2 (rxn13823_c0), EC 1.1.1.399
   H2O + 2-amino-2-deoxyisochorismic acid -> H+ + Pyruvate + trans-2,3-dihydro-3-hydroxyanthranilic acid  (cytosol)
   Genes: NC_010655_1_710

erythritol degradation I
1. phenazine-1-carboxylic acid synthesis, step 2 (rxn13823_c0), EC 1.1.1.399
   H2O + 2-amino-2-deoxyisochorismic acid -> H+ + Pyruvate + trans-2,3-dihydro-3-hydroxyanthranilic acid  (cytosol)
   Genes: NC_010655_1_710

D-apionate degradation II (RLP decarboxylase)
1. phenazine-1-carboxylic acid synthesis, step 2 (rxn13823_c0), EC 1.1.1.399
   H2O + 2-amino-2-deoxyisochorismic acid -> H+ + Pyruvate + trans-2,3-dihydro-3-hydroxyanthranilic acid  (cytosol)
   Genes: NC_010655_1_710

D-apionate degradation I (xylose isomerase family decarboxylase)
1. phenazine-1-carboxylic acid synthesis, step 2 (rxn13823_c0), EC 1.1.1.399
   H2O + 2-amino-2-deoxyisochorismic acid -> H+ + Pyruvate + trans-2,3-dihydro-3-hydroxyanthranilic acid  (cytosol)
   Genes: NC_010655_1_710

diazepinomicin biosynthesis
1. phenazine-1-carboxylic acid synthesis, step 2 (rxn13823_c0), EC 1.1.1.399
   H2O + 2-amino-2-deoxyisochorismic acid -> H+ + Pyruvate + trans-2,3-dihydro-3-hydroxyanthranilic acid  (cytosol)
   Genes: NC_010655_1_710

L-ascorbate biosynthesis VI (engineered pathway)
1. 2-dehydro-L-idonate:NADP+ 5-oxidoreductase (rxn14063_c0), EC 1.1.1.346
   NADP + L-Sorbosonate <-> H+ + NADPH + 2,5-diketo-D-gluconate  (cytosol)
   Genes: NC_010655_1_1809

putrescine degradation V
1. putrescine:pyruvate aminotransferase (rxn14077_c0), EC 2.6.1.113
   Pyruvate + Putrescine <-> L-Alanine + 4-Aminobutanal  (cytosol)
   Genes: NC_010655_1_496

D-galacturonate degradation I
1. D-4-Hydroxy-2-oxoglutarate glyoxylate-lyase (rxn15044_c0), EC 4.1.1.112
   (2R)-2-hydroxy-4-oxopentanedioate <-> Pyruvate + Glyoxalate  (cytosol)
   Genes: NC_010655_1_2041

4-deoxy-L-threo-hex-4-enopyranuronate degradation
1. D-4-Hydroxy-2-oxoglutarate glyoxylate-lyase (rxn15044_c0), EC 4.1.1.112
   (2R)-2-hydroxy-4-oxopentanedioate <-> Pyruvate + Glyoxalate  (cytosol)
   Genes: NC_010655_1_2041

D-fructuronate degradation
1. D-4-Hydroxy-2-oxoglutarate glyoxylate-lyase (rxn15044_c0), EC 4.1.1.112
   (2R)-2-hydroxy-4-oxopentanedioate <-> Pyruvate + Glyoxalate  (cytosol)
   Genes: NC_010655_1_2041

D-glucosaminate degradation
1. D-4-Hydroxy-2-oxoglutarate glyoxylate-lyase (rxn15044_c0), EC 4.1.1.112
   (2R)-2-hydroxy-4-oxopentanedioate <-> Pyruvate + Glyoxalate  (cytosol)
   Genes: NC_010655_1_2041

3,6-anhydro-alpha-L-galactopyranose degradation
1. D-4-Hydroxy-2-oxoglutarate glyoxylate-lyase (rxn15044_c0), EC 4.1.1.112
   (2R)-2-hydroxy-4-oxopentanedioate <-> Pyruvate + Glyoxalate  (cytosol)
   Genes: NC_010655_1_2041

NADH repair (prokaryotes)
1. ADP-dependent NAD(P)H-hydrate dehydratase (rxn23414_c0), EC 4.2.1.136
   ADP + (6S)-6-beta-Hydroxy-1,4,5,6-tetrahydronicotinamide-adenine dinucleotide 2'-phosphate -> Phosphate + 3 H+ + AMP + NADPH  (cytosol)
   Genes: NC_010655_1_1234
2. ADP-dependent NAD(P)H-hydrate dehydratase (rxn26454_c0), EC 4.2.1.136
   ADP + (6S)-6-beta-Hydroxy-1,4,5,6-tetrahydronicotinamide-adenine dinucleotide -> Phosphate + 2 H+ + NADH + AMP  (cytosol)
   Genes: NC_010655_1_1234

NADPH repair (prokaryotes)
1. ADP-dependent NAD(P)H-hydrate dehydratase (rxn23414_c0), EC 4.2.1.136
   ADP + (6S)-6-beta-Hydroxy-1,4,5,6-tetrahydronicotinamide-adenine dinucleotide 2'-phosphate -> Phosphate + 3 H+ + AMP + NADPH  (cytosol)
   Genes: NC_010655_1_1234
2. ADP-dependent NAD(P)H-hydrate dehydratase (rxn26454_c0), EC 4.2.1.136
   ADP + (6S)-6-beta-Hydroxy-1,4,5,6-tetrahydronicotinamide-adenine dinucleotide -> Phosphate + 2 H+ + NADH + AMP  (cytosol)
   Genes: NC_010655_1_1234

acetate formation from acetyl-CoA (succinate)
1. RXN-8807 (rxn25164_c0), EC 2.8.3.18
   Acetyl-CoA + Succinate <-> Acetate + Succinyl-CoA  (cytosol)
   Genes: NC_010655_1_207

succinate fermentation to butanoate
1. RXN-8807 (rxn25164_c0), EC 2.8.3.18
   Acetyl-CoA + Succinate <-> Acetate + Succinyl-CoA  (cytosol)
   Genes: NC_010655_1_207

molybdopterin biosynthesis
1. RXN-9787 (rxn25837_c0), EC 2.8.1.7
   L-Cysteine + a [ThiI sulfur-carrier protein]-L-cysteine -> L-Alanine + a ThiI persulfide  (cytosol)
   Genes: NC_010655_1_194 or NC_010655_1_473
2. RXN-9788 (rxn25838_c0), EC 2.8.1.7
   2 Reducedferredoxin + a ThiI persulfide + Adenylated-ThiS-Proteins -> AMP + 2 Oxidizedferredoxin + a [ThiI sulfur-carrier protein]-L-cysteine + C-terminal Gly-NH-CH(2)-C(O)SH residue  (cytosol)
   Genes: NC_010655_1_194 or NC_010655_1_473

[2Fe-2S] iron-sulfur cluster biosynthesis
1. RXN-9787 (rxn25837_c0), EC 2.8.1.7
   L-Cysteine + a [ThiI sulfur-carrier protein]-L-cysteine -> L-Alanine + a ThiI persulfide  (cytosol)
   Genes: NC_010655_1_194 or NC_010655_1_473
2. RXN-9788 (rxn25838_c0), EC 2.8.1.7
   2 Reducedferredoxin + a ThiI persulfide + Adenylated-ThiS-Proteins -> AMP + 2 Oxidizedferredoxin + a [ThiI sulfur-carrier protein]-L-cysteine + C-terminal Gly-NH-CH(2)-C(O)SH residue  (cytosol)
   Genes: NC_010655_1_194 or NC_010655_1_473

tRNA-uridine 2-thiolation and selenation (bacteria)
1. RXN-9787 (rxn25837_c0), EC 2.8.1.7
   L-Cysteine + a [ThiI sulfur-carrier protein]-L-cysteine -> L-Alanine + a ThiI persulfide  (cytosol)
   Genes: NC_010655_1_194 or NC_010655_1_473
2. RXN-9788 (rxn25838_c0), EC 2.8.1.7
   2 Reducedferredoxin + a ThiI persulfide + Adenylated-ThiS-Proteins -> AMP + 2 Oxidizedferredoxin + a [ThiI sulfur-carrier protein]-L-cysteine + C-terminal Gly-NH-CH(2)-C(O)SH residue  (cytosol)
   Genes: NC_010655_1_194 or NC_010655_1_473

bis(guanylyl molybdopterin) cofactor sulfurylation
1. RXN-9787 (rxn25837_c0), EC 2.8.1.7
   L-Cysteine + a [ThiI sulfur-carrier protein]-L-cysteine -> L-Alanine + a ThiI persulfide  (cytosol)
   Genes: NC_010655_1_194 or NC_010655_1_473
2. RXN-9788 (rxn25838_c0), EC 2.8.1.7
   2 Reducedferredoxin + a ThiI persulfide + Adenylated-ThiS-Proteins -> AMP + 2 Oxidizedferredoxin + a [ThiI sulfur-carrier protein]-L-cysteine + C-terminal Gly-NH-CH(2)-C(O)SH residue  (cytosol)
   Genes: NC_010655_1_194 or NC_010655_1_473

cytidylyl molybdenum cofactor sulfurylation
1. RXN-9787 (rxn25837_c0), EC 2.8.1.7
   L-Cysteine + a [ThiI sulfur-carrier protein]-L-cysteine -> L-Alanine + a ThiI persulfide  (cytosol)
   Genes: NC_010655_1_194 or NC_010655_1_473
2. RXN-9788 (rxn25838_c0), EC 2.8.1.7
   2 Reducedferredoxin + a ThiI persulfide + Adenylated-ThiS-Proteins -> AMP + 2 Oxidizedferredoxin + a [ThiI sulfur-carrier protein]-L-cysteine + C-terminal Gly-NH-CH(2)-C(O)SH residue  (cytosol)
   Genes: NC_010655_1_194 or NC_010655_1_473

L-alanine biosynthesis III
1. RXN-9787 (rxn25837_c0), EC 2.8.1.7
   L-Cysteine + a [ThiI sulfur-carrier protein]-L-cysteine -> L-Alanine + a ThiI persulfide  (cytosol)
   Genes: NC_010655_1_194 or NC_010655_1_473
2. RXN-9788 (rxn25838_c0), EC 2.8.1.7
   2 Reducedferredoxin + a ThiI persulfide + Adenylated-ThiS-Proteins -> AMP + 2 Oxidizedferredoxin + a [ThiI sulfur-carrier protein]-L-cysteine + C-terminal Gly-NH-CH(2)-C(O)SH residue  (cytosol)
   Genes: NC_010655_1_194 or NC_010655_1_473

5,6-dimethylbenzimidazole biosynthesis II (anaerobic)
1. 5-hydroxybenzimidazole synthase (rxn41668_c0), EC 4.1.99.23
   NADH + S-Adenosyl-L-methionine + AIR -> Phosphate + H+ + NH3 + NAD + L-Methionine + Formate + 5'-Deoxyadenosine + 5-hydroxybenzimidazole  (cytosol)
   Genes: NC_010655_1_1850

PWY-8095
1. 5-hydroxybenzimidazole synthase (rxn41668_c0), EC 4.1.99.23
   NADH + S-Adenosyl-L-methionine + AIR -> Phosphate + H+ + NH3 + NAD + L-Methionine + Formate + 5'-Deoxyadenosine + 5-hydroxybenzimidazole  (cytosol)
   Genes: NC_010655_1_1850

PWY-8096
1. 5-hydroxybenzimidazole synthase (rxn41668_c0), EC 4.1.99.23
   NADH + S-Adenosyl-L-methionine + AIR -> Phosphate + H+ + NH3 + NAD + L-Methionine + Formate + 5'-Deoxyadenosine + 5-hydroxybenzimidazole  (cytosol)
   Genes: NC_010655_1_1850

PWY-8097
1. 5-hydroxybenzimidazole synthase (rxn41668_c0), EC 4.1.99.23
   NADH + S-Adenosyl-L-methionine + AIR -> Phosphate + H+ + NH3 + NAD + L-Methionine + Formate + 5'-Deoxyadenosine + 5-hydroxybenzimidazole  (cytosol)
   Genes: NC_010655_1_1850

PWY-8431
1. 2-iminopropanoate deaminase (rxn44493_c0), EC 3.5.99.10
   H2O + 2-iminiopropanoate -> Pyruvate + NH3  (cytosol)

D-serine degradation
1. 2-iminopropanoate deaminase (rxn44493_c0), EC 3.5.99.10
   H2O + 2-iminiopropanoate -> Pyruvate + NH3  (cytosol)